Glyoxylate and dicarboxylate metabolism in Clostridioides difficile M120
Subsystem of 699035.5 (emmamglass/PATHGENN), a genome-scale metabolic model of Clostridioides difficile M120. It holds 9 reactions and 19 genes.
The model file names no subsystems; reactions are grouped by the subsystem or pathway that their identifiers have in BiGG, VMH, KEGG or MetaCyc, so a group may be only a fragment of its pathway.
Identifiers like cdc:CD196_3397 are KEGG genes, often of other species, which seem to stand in for this genome's matching genes.

1. Phosphoglycolate Phosphatase, Glyoxysomal (rxn35247_c), EC 3.1.3.18
   2-Phosphoglycolate + H2O → Glycolate + Phosphate  (cytosol)
   Genes: cdc:CD196_3397 or cdc:CD196_2412

2. (S)-2-Hydroxy-Acid Oxidase (rxn34231_c), EC 1.1.3.15
   O2 + Glycolate → H2O2 + Glyoxalate  (cytosol)
   Genes: drt:Dret_2012 or cdf:CD630_11730 or bts:Btus_1991

3. 2-Keto-4-Hydroxyglutaric Aldolase (rxn18964_c), EC 4.1.3.16, 4.1.3.42
   4-Hydroxy-2-oxoglutarate ⇌ Pyruvate + Glyoxalate  (cytosol)
   Genes: cdc:CD196_3441

4. Nad+ Oxidoreductase (rxn33328_c), EC 1.17.1.9, 1.2.1.2
   NAD + Formate → NADH + CO2  (cytosol)
   Genes: tos:Theos_1375 or colw:A3Q33_18170 or clg:Calag_1200 or laqu:R2C4_16760

5. Aminomethyltransferase (rxn19763_c), EC 1.4.4.2, 1.8.1.4, 2.1.2.10
   NAD + Glycine + Tetrahydrofolate ⇌ NADH + CO2 + NH3 + 5-10-Methylenetetrahydrofolate  (cytosol)
   Genes: dsl:Dacsa_3563 or cdf:CD630_07290 or cdc:CD196_0669 or cdf:CD630_16570 or cdc:CD196_1581 or cdc:CD196_0040

6. (R)-Glycerate:NADP+ oxidoreductase (rxn01281_c), EC 1.1.1.60
   Glycerate + NADP ⇌ NADPH + H+ + Tartronate semialdehyde  (cytosol)
   Genes: cdc:CD196_2655

7. 2-Hydroxy-3-Oxopropionate Reductase (rxn34233_c), EC 1.1.1.60
   NAD + Glycerate ⇌ NADH + H+ + Tartronate semialdehyde  (cytosol)
   Genes: cdc:CD196_2655

8. (2S)-ethylmalonyl-CoA epimerase (rxn16825_c), EC 5.1.99.1
   Ethylmalonyl-CoA ⇌ (2R)-ethylmalonyl-CoA  (cytosol)
   Genes: panc:E2636_18795

9. CAT (rxn31381_c), EC 1.11.1.21, 1.11.1.6
   2 H2O2 → 2 H2O + O2  (cytosol)
   Genes: rsa:RSal33209_0845